One subsystem of Path2Models BMID000000142337, a genome-scale metabolic model of Pectobacterium carotovorum subsp. carotovorum PCC21: 14 reactions and 10 genes.
The model assigns no subsystems; reactions are grouped by the KEGG pathway of their KEGG reaction, so a group may be only a fragment of its pathway. Arrows are two-way because the pipeline did not curate directions.

1. UDP-N-acetylmuramoyl-L-alanyl-D-glutamyl-meso-2,6-diaminoheptanedioate:D-alanyl-D-alanine ligase(ADP-forming), EC 6.3.2.10, 6.3.2.15
   H(+) + UDP-N-acetylmuramoyl-L-alanyl-D-glutamyl-6-carboxy-L-lysyl-D-alanyl-D-alanine + ADP + phosphate <=> UDP-N-acetylmuramoyl-L-alanyl-D-gamma-glutamyl-meso-2,6-diaminoheptanedioate(4-) + ATP + D-alanyl-D-alanine  (intracellular)
   Genes: PCC21_035910

2. D-alanine:D-alanine ligase (ADP-forming), EC 6.3.2.4
   H(+) + D-alanyl-D-alanine + ADP + phosphate <=> 2 D-alanine zwitterion + ATP  (intracellular)
   Genes: PCC21_035850

3. UDP-N-acetylmuramoyl-L-alanyl-D-glutamyl-L-lysine:alanyl-D-alanine ligase (ADP-forming), EC 6.3.2.10
   H(+) + ADP + UDP-N-acetyl-alpha-D-muramoyl-L-alanyl-gamma-D-glutamyl-L-lysyl-D-alanyl-D-alanine + phosphate <=> ATP + D-alanyl-D-alanine + UDP-N-acetylmuramoyl-L-alanyl-D-gamma-glutamyl-L-lysine(3-)  (intracellular)
   Genes: PCC21_035910

4. UDP-N-acetylmuramoyl-L-alanyl-D-glutamate:(L)-meso-2,6-diaminoheptanedioate gamma-ligase (ADP-forming), EC 6.3.2.13
   H(+) + UDP-N-acetylmuramoyl-L-alanyl-D-gamma-glutamyl-meso-2,6-diaminoheptanedioate(4-) + ADP + phosphate <=> ATP + meso-2,6-diaminopimelic acid dizwitterion + UDP-N-acetylmuramoyl-L-alanyl-D-glutamate(4-)  (intracellular)
   Genes: PCC21_035920

5. UDP-N-acetylmuramoyl-L-alanine:D-glutamate ligase(ADP-forming), EC 6.3.2.9
   H(+) + ADP + phosphate + UDP-N-acetylmuramoyl-L-alanyl-D-glutamate(4-) <=> UDP-N-acetylmuramoyl-L-alaninate(3-) + ATP + D-glutamate  (intracellular)
   Genes: PCC21_035890

6. UDP-N-acetylmuramate:L-alanine ligase (ADP-forming), EC 6.3.2.8
   H(+) + UDP-N-acetylmuramoyl-L-alaninate(3-) + ADP + phosphate <=> ATP + L-alanine zwitterion + UDP-N-acetyl-alpha-D-muramate  (intracellular)
   Genes: PCC21_035860

7. UDP-N-acetylmuramate:NADP+ oxidoreductase, EC 1.1.1.158
   H(+) + NADH(2-) + UDP-N-acetyl-3-O-(1-carboxylatovinyl)-alpha-D-glucosamine <=> UDP-N-acetyl-alpha-D-muramate + NAD(+)  (intracellular)
   Genes: PCC21_002000

8. UDP-N-acetylmuramate:NADP+ oxidoreductase, EC 1.1.1.158
   H(+) + UDP-N-acetyl-3-O-(1-carboxylatovinyl)-alpha-D-glucosamine + NADPH <=> NADP(+) + UDP-N-acetyl-alpha-D-muramate  (intracellular)
   Genes: PCC21_002000

9. undecaprenyl-diphosphate phosphohydrolase, EC 3.6.1.27
   H2O + Undecaprenyl diphosphate <=> H(+) + ditrans,octacis-undecaprenyl phosphate + phosphate  (intracellular)
   Genes: PCC21_034150

10. UDPMurAc(oyl-L-Ala-D-gamma-Glu-L-Lys-D-Ala-D-Ala):undecaprenyl-phosphate phospho-N-acetylmuramoyl-pentapeptide-transferase, EC 2.7.8.13
   undecaprenyldiphosphonato-N-acetylmuramoyl-L-alanyl-D-gamma-glutamyl-L-lysyl-D-alanyl-D-alanine + UMP(2-) <=> UDP-N-acetyl-alpha-D-muramoyl-L-alanyl-gamma-D-glutamyl-L-lysyl-D-alanyl-D-alanine + ditrans,octacis-undecaprenyl phosphate  (intracellular)
   Genes: PCC21_035900

11. UDP-N-acetylmuramoyl-L-alanyl-gamma-D-glutamyl-meso-2,6-diaminopimeloyl-D-alanyl-D-alanine:undecaprenyl-phosphate phospho-N-acetylmuramoyl-pentapeptide-transferase, EC 2.7.8.13
   UDP-N-acetylmuramoyl-L-alanyl-D-glutamyl-6-carboxy-L-lysyl-D-alanyl-D-alanine + ditrans,octacis-undecaprenyl phosphate <=> N-acetylmuramoyl-L-alanyl-D-glutamyl-meso-2,6-diaminopimelyl-D-alanyl-D-alanine-diphosphoundecaprenol + UMP(2-)  (intracellular)
   Genes: PCC21_035900

12. UDP-N-acetyl-D-glucosamine:undecaprenyl-diphospho-N-acetylmuramoyl-L-alanyl-gamma-D-glutamyl-meso-2,6-diaminopimeloyl-D-alanyl-D-alanine 4-beta-N-acetylglucosaminlytransferase, EC 2.4.1.227
   H(+) + N-acetylmuramoyl-L-alanyl-D-glutamyl-meso-2,6-diaminopimelyl-D-alanyl-D-alanine-diphosphoundecaprenyl-N-acetylglucosamine + UDP <=> N-acetylmuramoyl-L-alanyl-D-glutamyl-meso-2,6-diaminopimelyl-D-alanyl-D-alanine-diphosphoundecaprenol + UDP-N-acetyl-alpha-D-glucosamine(2-)  (intracellular)
   Genes: PCC21_035870

13. Phosphoenolpyruvate:UDP-N-acetyl-D-glucosamine 1-carboxyvinyl-transferase, EC 2.5.1.7
   UDP-N-acetyl-alpha-D-glucosamine(2-) + phosphoenolpyruvate <=> UDP-N-acetyl-3-O-(1-carboxylatovinyl)-alpha-D-glucosamine + phosphate  (intracellular)
   Genes: PCC21_002950

14. UDP-N-acetyl-D-glucosamine:N-acetyl-alpha-D-muramyl(oyl-L-Ala-gamma-D-Glu-L-Lys-D-Ala-D-Ala)-diphosphoundecaprenol 4-beta-N-acetylglucosaminlytransferase, EC 2.4.1.227
   H(+) + undecaprenyldiphosphonato-N-acetyl-(N-acetylglucosaminyl)muramoyl-L-alanyl-gamma-D-glutamyl-L-lysyl-D-alanyl-D-alanine + UDP <=> undecaprenyldiphosphonato-N-acetylmuramoyl-L-alanyl-D-gamma-glutamyl-L-lysyl-D-alanyl-D-alanine + UDP-N-acetyl-alpha-D-glucosamine(2-)  (intracellular)
   Genes: PCC21_035870

Subsystem: Peptidoglycan biosynthesis